Alanine, aspartate and glutamate metabolism in Eubacterium oxidoreducens
Subsystem of 1732.0 (lanl/friendlyNets), a genome-scale metabolic model of Eubacterium oxidoreducens. It holds 12 reactions and 19 genes.
The model file names no subsystems; reactions are grouped by the subsystem or pathway that their identifiers have in BiGG, VMH, KEGG or MetaCyc, so a group may be only a fragment of its pathway.

- O2 + H2O + L-Aspartate => H2O2 + NH3 + Oxaloacetate in the cytosol. L-Aspartic acid:oxygen oxidoreductase (deaminating) (EC 1.4.3.16, 1.4.3.2), encoded by SDB10696.1.
- 2-Oxoglutarate + L-Aspartate <=> L-Glutamate + Oxaloacetate in the cytosol. L-Aspartate:2-oxoglutarate aminotransferase (EC 2.6.1.1), encoded by SDB26352.1 or SDB02599.1 or SDB31116.1 or SDB05987.1 or SDB26352.1 or SDB05987.1.
- L-Glutamine + D-fructose-6-phosphate <=> L-Glutamate + D-Glucosamine phosphate in the cytosol. L-glutamine:D-fructose-6-phosphate isomerase (deaminating) (EC 2.6.1.16), encoded by SDB06428.1.
- ATP + NH3 + L-Glutamate => ADP + Phosphate + L-Glutamine + H+ in the cytosol. L-Glutamate:ammonia ligase (ADP-forming) (EC 6.3.1.2), encoded by SDB29938.1 or SDB05956.1.
- L-Glutamine + H2O + ATP + L-Aspartate => L-Asparagine + PPi + AMP + L-Glutamate + 2 H+ in the cytosol. L-aspartate:L-glutamine amido-ligase (AMP-forming) (EC 6.3.5.4), encoded by SDB12850.1.
- H2O + NADP + L-Glutamate <=> NADPH + NH3 + 2-Oxoglutarate + H+ in the cytosol. L-Glutamate:NADP+ oxidoreductase (deaminating) (EC 1.4.1.3, 1.4.1.4), encoded by SDB22220.1 or SDB29600.1 or SDB22230.1.
- NADP + 2 L-Glutamate <=> NADPH + 2-Oxoglutarate + L-Glutamine + H+ in the cytosol. L-Glutamate:NADP+ oxidoreductase (transaminating) (EC 1.4.1.13), encoded by SDB22230.1 and SDB22220.1.
- H2O + L-Glutamine => NH3 + L-Glutamate in the cytosol. L-Glutamine amidohydrolase (EC 3.5.1.2, 3.5.1.38, 6.3.5.4), encoded by SDB18082.1 or SDB22184.1 or SDB18089.1 or SDB21208.1.
- L-Glutamine + 6-O-phosphonato-beta-D-fructofuranose => L-Glutamate + D-Glucosamine phosphate in the cytosol. L-glutamine:D-fructose-6-phosphate isomerase (deaminating) (EC 2.6.1.16), no gene assigned.
- H2O + 2 ATP + CO2 + NH3 => Carbamoylphosphate + 2 ADP + Phosphate + 3 H+ in the cytosol. Carbon-dioxide:ammonia ligase (ADP-forming,carbamate-phosphorylating) (EC 6.3.4.16, 6.3.4.16-), encoded by SDB22205.1.
- Citrulline + ATP + L-Aspartate => PPi + AMP + 2 H+ + L-Argininosuccinate in the cytosol. L-Citrulline:L-aspartate ligase (AMP-forming) (EC 6.3.4.5), encoded by SDB15945.1.
- L-Argininosuccinate <=> L-Arginine + Fumarate in the cytosol. 2-(Nomega-L-arginino)succinate arginine-lyase (fumarate-forming) (EC 4.3.2.1), encoded by SDB08739.1.